Clostridium bifermentans ATCC 19299 (qBioTurin/EpiCell_CDifficile): Pentose and glucuronate interconversions
Organism: Paraclostridium bifermentans ATCC 19299
6 reactions and 6 genes.

- L-arabinitol + NADP+ ⇌ L-arabinose + H+ + NADPH in the cytosol. L-arabinitol:NADP oxidoreductase, encoded by g.208271.CDS.890.
- L-arabinose ⇌ L-Ribulose in the cytosol. L-arabinose isomerase (EC 5.3.1.4, 5.3.1.5), encoded by g.208271.CDS.2987 or g.208271.CDS.198.
- L-Ribulose 5-phosphate ⇌ L-Xylulose 5-phosphate in the cytosol. L-ribulose-5-phosphate 3-epimerase, encoded by g.208271.CDS.2880.
- L-Ribulose 5-phosphate ⇌ D-xylulose 5-phosphate(2-) in the cytosol. L-ribulose-phosphate 4-epimerase (EC 5.1.3.4), no gene assigned.
- H2O + 2 NAD+ + UDPglucose ⇌ 3 H+ + 2 NADH + UDP-D-glucuronate in the cytosol. UDPglucoseNAD+ oxidoreductase, encoded by g.208271.CDS.1680.
- aldehydo-D-xylose ⇌ D-xylulose in the cytosol. xylose isomerase (EC 5.3.1.5), encoded by g.208271.CDS.2351.

Genes: g.208271.CDS.890, g.208271.CDS.2987, g.208271.CDS.198, g.208271.CDS.2880, g.208271.CDS.1680, g.208271.CDS.2351